Primary bile acid biosynthesis in Loigolactobacillus coryniformis subsp. coryniformis KCTC 3167 = DSM 20001
Subsystem of Lactobacillus coryniformis subsp. coryniformis KCTC 3167 (Tjmoutinho/Lactobacillus), a genome-scale metabolic model of Loigolactobacillus coryniformis subsp. coryniformis KCTC 3167 = DSM 20001. It holds 6 reactions and 4 genes.
The model file names no subsystems; reactions are grouped by the subsystem or pathway that their identifiers have in BiGG, VMH, KEGG or MetaCyc, so a group may be only a fragment of its pathway.

1. chenodeoxycholoyltaurine amidohydrolase (rxn02796_c), EC 3.5.1.24, 3.5.1.74
   H2O + Taurochenodeoxycholate ⇌ Taurine + Chenodiol  (cytosol)
   Genes: 913848_._3_._peg_._408 or 913848_._3_._peg_._809

2. Taurocholate amidohydrolase (rxn02015_c), EC 3.5.1.24
   H2O + Taurocholate ⇌ Taurine + Cholate  (cytosol)
   Genes: 913848_._3_._peg_._408 or 913848_._3_._peg_._809

3. Glycocholate amidohydrolase (rxn04068_c), EC 3.5.1.24
   H2O + Glycocholate ⇌ Glycine + Cholate  (cytosol)
   Genes: 913848_._3_._peg_._408 or 913848_._3_._peg_._809

4. Glycochenodeoxycholate amidohydrolase (rxn02795_c), EC 3.5.1.24
   H2O + Glycochenodeoxycholate ⇌ Glycine + Chenodiol  (cytosol)
   Genes: 913848_._3_._peg_._408 or 913848_._3_._peg_._809

5. 3alpha,7alpha,12alpha-trihydroxy-5beta-cholanoyl-CoA:propanoyl-CoA C-acyltransferase (rxn02639_c), EC 2.3.1.176
   Propionyl-CoA + Choloyl-CoA ⇌ CoA + 3alpha,7alpha,12alpha-Trihydroxy-5beta-24-oxocholestanoyl-CoA  (cytosol)
   Genes: 913848_._3_._peg_._1833 or 913848_._3_._peg_._500

6. Propanoyl-CoA:acetyl-CoA C-acyltransferase (rxn14138_c), EC 2.3.1.176
   Propionyl-CoA + Chenodeoxycholoyl-CoA ⇌ CoA + 3alpha,7alpha-Dihydroxy-5beta-24-oxocholestanoyl-CoA  (cytosol)
   Genes: 913848_._3_._peg_._1833 or 913848_._3_._peg_._500